C2R09 (sirno/niche_expansion_data): Nucleotide Metabolism
Organism: an organism or community that the file does not name
3 reactions and 3 genes.
The model file names no subsystems; reactions are grouped by the subsystem or pathway that their identifiers have in BiGG, VMH, KEGG or MetaCyc, so a group may be only a fragment of its pathway.

1. Adenylate kinase (Inorganic triphosphate) (ADK2), EC 2.7.4.3
   AMP + Inorganic triphosphate ⇌ ADP + Diphosphate  (cytosol)
   Genes: SEED_fig_6666666_289153_peg_1152

2. CTP synthase  NH3 (CTPS1), EC 6.3.4.2
   ATP + Ammonium + UTP → ADP + CTP + 2 H+ + Phosphate  (cytosol)
   Genes: SEED_fig_6666666_289153_peg_1795

3. 5-Methylcytosine aminohydrolase (MCSNAH), EC 3.5.4.1
   H+ + H2O + 5-Methylcytosine ⇌ Ammonium + Thymine  (cytosol)
   Genes: SEED_fig_6666666_289153_peg_297

Genes: SEED_fig_6666666_289153_peg_1152, SEED_fig_6666666_289153_peg_1795, SEED_fig_6666666_289153_peg_297